Lactobacillus casei strain P1 (Tjmoutinho/Lactobacillus): Pentose and glucuronate interconversions
Organism: Lacticaseibacillus casei
16 reactions and 17 genes.
The model file names no subsystems; reactions are grouped by the subsystem or pathway that their identifiers have in BiGG, VMH, KEGG or MetaCyc, so a group may be only a fragment of its pathway.

1. L-ribulose-5-phosphate 4-epimerase (rxn04082_c), EC 5.1.3.4
   L-ribulose-5-phosphate <-> D-Xylulose5-phosphate  (cytosol)
   Genes: 1582__SBML_DOTiSBML_DOT__peg_._2063

2. ATP:D-xylulose 5-phosphotransferase (rxn01199_c), EC 2.7.1.17
   ATP + D-Lyxulose <-> ADP + H+ + D-Xylulose5-phosphate  (cytosol)
   Genes: 1582__SBML_DOTiSBML_DOT__peg_._2142 or 1582__SBML_DOTiSBML_DOT__peg_._862

3. ATP:D-ribulose 5-phosphotransferase (rxn01114_c), EC 2.7.1.16, 2.7.1.47
   ATP + D-Ribulose <-> ADP + H+ + D-Ribulose5-phosphate  (cytosol)
   Genes: 1582__SBML_DOTiSBML_DOT__peg_._3054

4. D-xylose aldose-ketose-isomerase (rxn01044_c), EC 5.3.1.5
   Xylose <-> D-Lyxulose  (cytosol)
   Genes: 1582__SBML_DOTiSBML_DOT__peg_._70

5. UTP:alpha-D-glucose-1-phosphate uridylyltransferase (rxn00213_c), EC 2.7.7.9
   UTP + Glucose-1-phosphate <-> PPi + UDP-glucose  (cytosol)
   Genes: 1582__SBML_DOTiSBML_DOT__peg_._41

6. ATP:3-dehydro-L-gulonate 6-phosphotransferase (rxn04930_c), EC 2.7.1.53
   ATP + 3-Dehydro-L-gulonate <-> ADP + H+ + 3-keto-L-gulonate-6-phosphate  (cytosol)
   Genes: 1582__SBML_DOTiSBML_DOT__peg_._3017

7. D-Galacturonate aldose-ketose-isomerase (rxn01457_c), EC 5.3.1.12
   D-Galacturonate <-> D-Tagaturonate  (cytosol)
   Genes: 1582__SBML_DOTiSBML_DOT__peg_._1703

8. ATP:L-xylulose 1-phosphotransferase (rxn01390_c), EC 2.7.1.5
   ATP + L-Lyxulose <-> ADP + H+ + L-Xylulose 1-phosphate  (cytosol)
   Genes: (1582__SBML_DOTiSBML_DOT__peg_._1001 or 1582__SBML_DOTiSBML_DOT__peg_._996) or 1582__SBML_DOTiSBML_DOT__peg_._3017

9. L-xylulose 1-phosphate glycolaldehyde-lyase (glycerone-phosphate-forming) (rxn01308_c), EC 4.1.2.19
   L-Xylulose 1-phosphate <-> Glycerone-phosphate + Glycolaldehyde  (cytosol)
   Genes: 1582__SBML_DOTiSBML_DOT__peg_._959

10. L-ribulose-5-phosphate 3-epimerase (rxn02321_c), EC 5.-.-.-, 5.1.3.1, 5.1.3.22
   L-ribulose-5-phosphate <-> L-Xylulose 5-phosphate  (cytosol)
   Genes: 1582__SBML_DOTiSBML_DOT__peg_._1178 or 1582__SBML_DOTiSBML_DOT__peg_._2907

11. ATP:L-xylulose 5-phosphotransferase (rxn01389_c), EC 2.7.1.53
   ATP + L-Lyxulose <-> ADP + H+ + L-Xylulose 5-phosphate  (cytosol)
   Genes: 1582__SBML_DOTiSBML_DOT__peg_._3017

12. D-Mannonate:NAD+ 5-oxidoreductase (rxn01775_c), EC 1.1.1.57
   NAD + D-Mannonate <-> NADH + H+ + D-Fructuronate  (cytosol)
   Genes: 1582__SBML_DOTiSBML_DOT__peg_._1705

13. D-glucuronate aldose-ketose-isomerase (rxn01080_c), EC 5.3.1.12
   Glucuronate <-> D-Fructuronate  (cytosol)
   Genes: 1582__SBML_DOTiSBML_DOT__peg_._1703

14. L-Arabitol:NADP+ 1-oxidoreductase (rxn01291_c), EC 1.1.1.21
   NADP + L-Lyxitol <-> NADPH + H+ + L-Arabinose  (cytosol)
   Genes: 1582__SBML_DOTiSBML_DOT__peg_._3123

15. L-Arabinose aldose-ketose-isomerase (rxn01292_c), EC 5.3.1.4
   L-Arabinose <-> L-Ribulose  (cytosol)
   Genes: 1582__SBML_DOTiSBML_DOT__peg_._1732

16. D-mannonate hydro-lyase (rxn03885_c), EC 4.2.1.8
   D-Mannonate -> H2O + 2-keto-3-deoxygluconate  (cytosol)
   Genes: 1582__SBML_DOTiSBML_DOT__peg_._1704

Genes: 1582__SBML_DOTiSBML_DOT__peg_._2142, 1582__SBML_DOTiSBML_DOT__peg_._862, 1582__SBML_DOTiSBML_DOT__peg_._2063, 1582__SBML_DOTiSBML_DOT__peg_._3054, 1582__SBML_DOTiSBML_DOT__peg_._1732, 1582__SBML_DOTiSBML_DOT__peg_._70, 1582__SBML_DOTiSBML_DOT__peg_._41, 1582__SBML_DOTiSBML_DOT__peg_._3017, 1582__SBML_DOTiSBML_DOT__peg_._1703, 1582__SBML_DOTiSBML_DOT__peg_._1001, 1582__SBML_DOTiSBML_DOT__peg_._996, 1582__SBML_DOTiSBML_DOT__peg_._1178, 1582__SBML_DOTiSBML_DOT__peg_._2907, 1582__SBML_DOTiSBML_DOT__peg_._1705, 1582__SBML_DOTiSBML_DOT__peg_._3123, 1582__SBML_DOTiSBML_DOT__peg_._1704, 1582__SBML_DOTiSBML_DOT__peg_._959